Monoterpenoid biosynthesis in Listeria monocytogenes serotype 1/2a str. 10-1321
Subsystem of 1196191.3 (emmamglass/PATHGENN), a genome-scale metabolic model of Listeria monocytogenes serotype 1/2a str. 10-1321. It holds 3 reactions and 1 gene.
The model file names no subsystems; reactions are grouped by the subsystem or pathway that their identifiers have in BiGG, VMH, KEGG or MetaCyc, so a group may be only a fragment of its pathway.

reaction | equation | compartment | EC | gene rule | PMID
(-)-Limonene,NADPH:oxygen oxidoreductase (6-hydroxylating) | Limonene + NADPH + O2 + H+ -> (-)-trans-Carveol + H2O + NADP | cytosol | 1.14.13.48 | ag:AAC25032 | -
Carveol Dehydrogenase | NADP + (-)-trans-Carveol <-> Carvol + NADPH + H+ | cytosol | 1.1.1.243 | ag:AAC25032 | -
(-)-Limonene,NADPH:oxygen oxidoreductase (7-hydroxylating) | NADPH + O2 + H+ + Limonene -> Perillyl alcohol + H2O + NADP | cytosol | 1.14.13.49 | ag:AAC25032 | -